testExtractMetModel (opencobra/cobratoolbox), a genome-scale metabolic model of Homo sapiens: subsystems with one or two reactions (part 2 of 4)

Oxidative phosphorylation
- 4 proton [cytosol] + ADP [mitochondrion] + hydrogenphosphate [mitochondrion] → 3 proton [mitochondrion] + Water [mitochondrion] + ATP [mitochondrion]. ATP synthase (four protons for one ATP) (EC 3.6.3.14), encoded by (ATP5F1D and ATP5F1A and ATP5F1B and ATP5F1C and ATP5F1E or ATP5F1A and ATP5F1D and ATP5F1E and ATP5F1B and ATP5F1C or ATP5F1D and ATP5F1C and ATP5F1A and ATP5F1E and ATP5F1B or ATP5F1A and ATP5F1D and ATP5F1B and ATP5F1C and ATP5F1E or ATP5F1D and ATP5F1A and ATP5F1E and ATP5F1B and ATP5F1C or ATP5F1D and ATP5F1A and ATP5F1B and ATP5F1C and ATP5F1E or ATP5F1D and ATP5F1A and ATP5F1E and ATP5F1B and ATP5F1C or ATP5F1D and ATP5F1A and ATP5F1C and ATP5F1B and ATP5F1E or ATP5F1A and ATP5F1C and ATP5F1D and ATP5F1B and ATP5F1E or ATP5F1D and ATP5F1A and ATP5F1B and ATP5F1C and ATP5F1E or ATP5F1D and ATP5F1E and ATP5F1B and ATP5F1C and ATP5F1A or ATP5F1D and ATP5F1B and ATP5F1C and ATP5F1A and ATP5F1E or ATP5F1D and ATP5F1C and ATP5F1B and ATP5F1A and ATP5F1E or ATP5F1C and ATP5F1D and ATP5F1E and ATP5F1B and ATP5F1A or ATP5F1D and ATP5F1A and ATP5F1C and ATP5F1E and ATP5F1B or ATP5F1D and ATP5F1A and ATP5F1E and ATP5F1B and ATP5F1C or ATP5F1D and ATP5F1C and ATP5F1A and ATP5F1B and ATP5F1E or ATP5F1D and ATP5F1B and ATP5F1C and ATP5F1A and ATP5F1E or ATP5F1C and ATP5F1D and ATP5F1B and ATP5F1A and ATP5F1E or ATP5F1D and ATP5F1E and ATP5F1B and ATP5F1C and ATP5F1A or ATP5F1C and ATP5F1D and ATP5F1A and ATP5F1B and ATP5F1E or ATP5F1D and ATP5F1C and ATP5F1E and ATP5F1B and ATP5F1A or ATP5F1A and ATP5F1C and ATP5F1D and ATP5F1E and ATP5F1B or ATP5F1C and ATP5F1D and ATP5F1A and ATP5F1E and ATP5F1B) and (ATP5MG and NSF and ATP5PD and ATP5MF and ATP5PF and ATP5MC1 and ATP5ME and ATP5PB or ATP5MC3 and NSF and ATP5PB and ATP5PD and ATP5ME and ATP5MG and ATP5MF and ATP5PF or NSF and ATP5PB and ATP5PD and ATP5ME and ATP5MG and ATP5MC2 and ATP5MF and ATP5PF or ATP5MG and NSF and ATP5PD and ATP5PF and ATP5MF and ATP5MC3 and ATP5ME and ATP5PB or NSF and ATP5PB and ATP5PD and ATP5MC1 and ATP5ME and ATP5MG and ATP5MF and ATP5PF or ATP5MC3 and NSF and ATP5MF and ATP5PB and ATP5PD and ATP5ME and ATP5MG and ATP5PF or ATP5MG and NSF and ATP5PD and ATP5MF and ATP5PF and ATP5PB and ATP5MC3 and ATP5ME or ATP5MC3 and ATP5MG and NSF and ATP5PD and ATP5PB and ATP5MF and ATP5PF and ATP5ME or ATP5MG and NSF and ATP5PD and ATP5PB and ATP5PF and ATP5MF and ATP5MC3 and ATP5ME or NSF and ATP5MF and ATP5PD and ATP5PF and ATP5MC1 and ATP5ME and ATP5PB and ATP5MG or ATP5MG and ATP5MC2 and NSF and ATP5PD and ATP5PF and ATP5MF and ATP5ME and ATP5PB or ATP5MG and NSF and ATP5PD and ATP5MF and ATP5PB and ATP5PF and ATP5MC3 and ATP5ME or ATP5MG and NSF and ATP5MC1 and ATP5MF and ATP5PB and ATP5PD and ATP5PF and ATP5ME or ATP5MG and NSF and ATP5PD and ATP5MF and ATP5MC3 and ATP5PF and ATP5ME and ATP5PB or NSF and ATP5PD and ATP5ME and ATP5PB and ATP5MG and ATP5MF and ATP5PF and ATP5MC3 or NSF and ATP5MF and ATP5PB and ATP5PD and ATP5MC1 and ATP5ME and ATP5MG and ATP5PF or ATP5MG and NSF and ATP5MC1 and ATP5PD and ATP5MF and ATP5PF and ATP5ME and ATP5PB or NSF and ATP5PD and ATP5ME and ATP5PB and ATP5MG and ATP5PF and ATP5MC3 and ATP5MF or NSF and ATP5MF and ATP5PD and ATP5ME and ATP5PB and ATP5MG and ATP5MC3 and ATP5PF or ATP5MG and ATP5MC2 and NSF and ATP5PD and ATP5MF and ATP5PB and ATP5PF and ATP5ME or NSF and ATP5PD and ATP5PF and ATP5ME and ATP5PB and ATP5MG and ATP5MC3 and ATP5MF or NSF and ATP5PF and ATP5PB and ATP5PD and ATP5ME and ATP5MG and ATP5MC2 and ATP5MF or ATP5MG and ATP5MC2 and NSF and ATP5PD and ATP5MF and ATP5PF and ATP5ME and ATP5PB or ATP5MC3 and NSF and ATP5PB and ATP5PD and ATP5ME and ATP5MG and ATP5MF and ATP5PF or ATP5MG and NSF and ATP5PD and ATP5PB and ATP5PF and ATP5MF and ATP5MC3 and ATP5ME or NSF and ATP5MF and ATP5PB and ATP5PD and ATP5ME and ATP5MG and ATP5MC2 and ATP5PF or NSF and ATP5PD and ATP5MC1 and ATP5ME and ATP5PB and ATP5MG and ATP5MF and ATP5PF or ATP5MC3 and ATP5MG and NSF and ATP5PD and ATP5MF and ATP5PB and ATP5PF and ATP5ME or ATP5MG and NSF and ATP5MC1 and ATP5MF and ATP5PD and ATP5PF and ATP5ME and ATP5PB or NSF and ATP5PB and ATP5PF and ATP5PD and ATP5MC1 and ATP5ME and ATP5MG and ATP5MF or NSF and ATP5MF and ATP5PB and ATP5PD and ATP5ME and ATP5MC3 and ATP5MG and ATP5PF or ATP5MG and ATP5MC2 and NSF and ATP5PD and ATP5MF and ATP5PB and ATP5PF and ATP5ME or ATP5MG and NSF and ATP5MC1 and ATP5PB and ATP5PD and ATP5MF and ATP5PF and ATP5ME or ATP5MG and NSF and ATP5PD and ATP5MC2 and ATP5PB and ATP5PF and ATP5MF and ATP5ME or ATP5MG and NSF and ATP5MC1 and ATP5PD and ATP5MF and ATP5PF and ATP5ME and ATP5PB or NSF and ATP5PD and ATP5ME and ATP5MC3 and ATP5PB and ATP5MG and ATP5MF and ATP5PF or ATP5MC2 and NSF and ATP5MF and ATP5PB and ATP5PD and ATP5ME and ATP5MG and ATP5PF or NSF and ATP5MF and ATP5PB and ATP5PD and ATP5ME and ATP5MG and ATP5MC3 and ATP5PF or ATP5MC3 and ATP5MG and NSF and ATP5PD and ATP5MF and ATP5PF and ATP5PB and ATP5ME or NSF and ATP5PB and ATP5PD and ATP5PF and ATP5ME and ATP5MG and ATP5MC3 and ATP5MF or ATP5MG and NSF and ATP5PD and ATP5PF and ATP5PB and ATP5MF and ATP5MC3 and ATP5ME or NSF and ATP5PB and ATP5PF and ATP5PD and ATP5ME and ATP5MC3 and ATP5MG and ATP5MF or NSF and ATP5PB and ATP5PD and ATP5ME and ATP5MC3 and ATP5MG and ATP5MF and ATP5PF or NSF and ATP5PF and ATP5PD and ATP5MC1 and ATP5ME and ATP5PB and ATP5MG and ATP5MF or ATP5MG and NSF and ATP5MC1 and ATP5PD and ATP5PB and ATP5PF and ATP5MF and ATP5ME or ATP5MG and NSF and ATP5PD and ATP5PB and ATP5PF and ATP5MF and ATP5MC1 and ATP5ME or ATP5MC3 and NSF and ATP5PB and ATP5PD and ATP5ME and ATP5MG and ATP5MF and ATP5PF or ATP5MG and NSF and ATP5PD and ATP5MF and ATP5PF and ATP5MC1 and ATP5ME and ATP5PB or ATP5MG and NSF and ATP5MC1 and ATP5PD and ATP5MF and ATP5PF and ATP5PB and ATP5ME or ATP5MG and NSF and ATP5PD and ATP5MF and ATP5PF and ATP5ME and ATP5MC3 and ATP5PB or ATP5MG and ATP5MC2 and NSF and ATP5PD and ATP5PB and ATP5PF and ATP5MF and ATP5ME or ATP5MG and ATP5MC2 and NSF and ATP5PD and ATP5PF and ATP5MF and ATP5PB and ATP5ME or ATP5MG and NSF and ATP5MC1 and ATP5PF and ATP5PB and ATP5PD and ATP5MF and ATP5ME or ATP5MG and NSF and ATP5MC1 and ATP5PD and ATP5PB and ATP5PF and ATP5MF and ATP5ME or ATP5MG and NSF and ATP5PD and ATP5MF and ATP5MC2 and ATP5PB and ATP5PF and ATP5ME or NSF and ATP5PB and ATP5PD and ATP5ME and ATP5MG and ATP5MF and ATP5PF and ATP5MC3 or ATP5MG and NSF and ATP5MC1 and ATP5MF and ATP5PB and ATP5PD and ATP5PF and ATP5ME or ATP5MG and NSF and ATP5PD and ATP5PB and ATP5PF and ATP5MF and ATP5ME and ATP5MC3 or ATP5MG and NSF and ATP5PD and ATP5MF and ATP5PF and ATP5PB and ATP5MC1 and ATP5ME or NSF and ATP5PB and ATP5PD and ATP5PF and ATP5ME and ATP5MG and ATP5MC2 and ATP5MF or ATP5MC3 and NSF and ATP5PB and ATP5PD and ATP5ME and ATP5MG and ATP5PF and ATP5MF or NSF and ATP5PD and ATP5ME and ATP5PB and ATP5MG and ATP5MC2 and ATP5MF and ATP5PF or ATP5MG and ATP5MC2 and NSF and ATP5PD and ATP5MF and ATP5PB and ATP5PF and ATP5ME or ATP5MC2 and NSF and ATP5MF and ATP5PD and ATP5ME and ATP5PB and ATP5MG and ATP5PF or ATP5MG and NSF and ATP5PD and ATP5MF and ATP5MC2 and ATP5PB and ATP5PF and ATP5ME or ATP5MG and NSF and ATP5PD and ATP5PB and ATP5MF and ATP5PF and ATP5MC1 and ATP5ME or ATP5MC3 and ATP5MG and NSF and ATP5PD and ATP5PB and ATP5MF and ATP5PF and ATP5ME or NSF and ATP5PF and ATP5PB and ATP5PD and ATP5ME and ATP5MG and ATP5MF and ATP5MC3 or ATP5MC3 and NSF and ATP5PD and ATP5ME and ATP5PB and ATP5MG and ATP5MF and ATP5PF or ATP5MC2 and NSF and ATP5PB and ATP5PD and ATP5ME and ATP5MG and ATP5PF and ATP5MF or ATP5MG and NSF and ATP5PD and ATP5MF and ATP5PB and ATP5PF and ATP5MC1 and ATP5ME or NSF and ATP5PD and ATP5MC1 and ATP5ME and ATP5PB and ATP5MG and ATP5PF and ATP5MF or ATP5MC3 and NSF and ATP5MF and ATP5PB and ATP5PD and ATP5ME and ATP5MG and ATP5PF or ATP5MC2 and NSF and ATP5PB and ATP5PD and ATP5ME and ATP5MG and ATP5MF and ATP5PF or NSF and ATP5PB and ATP5PD and ATP5ME and ATP5MG and ATP5MF and ATP5PF and ATP5MC3 or ATP5MG and NSF and ATP5PD and ATP5MF and ATP5PB and ATP5PF and ATP5ME and ATP5MC3 or ATP5MC3 and NSF and ATP5PF and ATP5PD and ATP5ME and ATP5PB and ATP5MG and ATP5MF or ATP5MG and NSF and ATP5PD and ATP5PB and ATP5MF and ATP5PF and ATP5MC1 and ATP5ME or ATP5MG and NSF and ATP5PD and ATP5PF and ATP5MF and ATP5MC2 and ATP5PB and ATP5ME or ATP5MG and NSF and ATP5MC1 and ATP5PD and ATP5MF and ATP5PF and ATP5ME and ATP5PB or NSF and ATP5PB and ATP5PD and ATP5ME and ATP5MG and ATP5MC2 and ATP5MF and ATP5PF or NSF and ATP5MF and ATP5PF and ATP5PB and ATP5PD and ATP5MC1 and ATP5ME and ATP5MG or NSF and ATP5PF and ATP5PD and ATP5ME and ATP5PB and ATP5MG and ATP5MF and ATP5MC3 or ATP5MC3 and NSF and ATP5MF and ATP5PB and ATP5PD and ATP5ME and ATP5MG and ATP5PF or ATP5MG and ATP5MC2 and NSF and ATP5PD and ATP5PF and ATP5MF and ATP5ME and ATP5PB or NSF and ATP5MF and ATP5PD and ATP5ME and ATP5PB and ATP5MG and ATP5PF and ATP5MC3 or ATP5MG and NSF and ATP5PD and ATP5MF and ATP5PB and ATP5PF and ATP5MC3 and ATP5ME or ATP5MG and NSF and ATP5PD and ATP5MF and ATP5PB and ATP5PF and ATP5MC1 and ATP5ME or ATP5MG and ATP5MC2 and NSF and ATP5PD and ATP5PB and ATP5MF and ATP5PF and ATP5ME or ATP5MC3 and ATP5MG and NSF and ATP5PD and ATP5MF and ATP5PB and ATP5PF and ATP5ME or ATP5MG and NSF and ATP5PD and ATP5PF and ATP5MF and ATP5ME and ATP5MC3 and ATP5PB or ATP5MC2 and NSF and ATP5PD and ATP5PF and ATP5ME and ATP5PB and ATP5MG and ATP5MF or ATP5MC2 and NSF and ATP5MF and ATP5PB and ATP5PF and ATP5PD and ATP5ME and ATP5MG or ATP5MC3 and NSF and ATP5PD and ATP5ME and ATP5PB and ATP5MG and ATP5PF and ATP5MF or NSF and ATP5PF and ATP5PB and ATP5PD and ATP5ME and ATP5MC3 and ATP5MG and ATP5MF or NSF and ATP5PF and ATP5PD and ATP5ME and ATP5MC3 and ATP5PB and ATP5MG and ATP5MF or ATP5MG and NSF and ATP5PD and ATP5MF and ATP5MC3 and ATP5PF and ATP5ME and ATP5PB or ATP5MG and NSF and ATP5MC1 and ATP5PF and ATP5PD and ATP5MF and ATP5ME and ATP5PB or ATP5MG and NSF and ATP5PD and ATP5PB and ATP5MF and ATP5MC1 and ATP5PF and ATP5ME or ATP5MG and NSF and ATP5PD and ATP5PF and ATP5MF and ATP5ME and ATP5MC3 and ATP5PB or ATP5MC3 and ATP5MG and NSF and ATP5PD and ATP5MF and ATP5PB and ATP5PF and ATP5ME or ATP5MG and NSF and ATP5MC1 and ATP5PB and ATP5PD and ATP5MF and ATP5PF and ATP5ME or ATP5MG and NSF and ATP5PD and ATP5MF and ATP5PB and ATP5MC1 and ATP5PF and ATP5ME or NSF and ATP5MF and ATP5PD and ATP5ME and ATP5PB and ATP5MG and ATP5PF and ATP5MC3 or NSF and ATP5PB and ATP5PD and ATP5ME and ATP5MG and ATP5MC3 and ATP5MF and ATP5PF or ATP5MG and ATP5MC2 and NSF and ATP5PD and ATP5MF and ATP5PF and ATP5ME and ATP5PB or ATP5MG and NSF and ATP5PD and ATP5PB and ATP5PF and ATP5MF and ATP5ME and ATP5MC3 or ATP5MC3 and NSF and ATP5MF and ATP5PF and ATP5PD and ATP5ME and ATP5PB and ATP5MG or NSF and ATP5PB and ATP5PF and ATP5PD and ATP5ME and ATP5MG and ATP5MC3 and ATP5MF or ATP5MG and NSF and ATP5PD and ATP5MF and ATP5PF and ATP5MC3 and ATP5ME and ATP5PB or ATP5MC3 and ATP5MG and NSF and ATP5PD and ATP5PB and ATP5MF and ATP5PF and ATP5ME or ATP5MG and NSF and ATP5MC1 and ATP5PD and ATP5PF and ATP5MF and ATP5ME and ATP5PB or NSF and ATP5MF and ATP5PB and ATP5PD and ATP5ME and ATP5MG and ATP5MC3 and ATP5PF or ATP5MG and NSF and ATP5PD and ATP5PB and ATP5MF and ATP5MC3 and ATP5PF and ATP5ME or ATP5MG and NSF and ATP5PD and ATP5MF and ATP5PF and ATP5MC3 and ATP5ME and ATP5PB or ATP5MG and NSF and ATP5MC1 and ATP5PF and ATP5MF and ATP5PD and ATP5ME and ATP5PB or ATP5MC2 and NSF and ATP5PB and ATP5PD and ATP5ME and ATP5MG and ATP5MF and ATP5PF or ATP5MG and ATP5MC2 and NSF and ATP5PD and ATP5MF and ATP5PB and ATP5PF and ATP5ME or NSF and ATP5PB and ATP5PD and ATP5ME and ATP5MG and ATP5MC2 and ATP5MF and ATP5PF or NSF and ATP5PB and ATP5PD and ATP5ME and ATP5MC3 and ATP5MG and ATP5PF and ATP5MF or ATP5MG and NSF and ATP5PD and ATP5MF and ATP5PF and ATP5MC1 and ATP5ME and ATP5PB or ATP5MG and NSF and ATP5PD and ATP5MF and ATP5PF and ATP5ME and ATP5MC3 and ATP5PB or ATP5MG and NSF and ATP5PD and ATP5MF and ATP5MC2 and ATP5PB and ATP5PF and ATP5ME or NSF and ATP5PB and ATP5PD and ATP5ME and ATP5MC3 and ATP5MG and ATP5MF and ATP5PF or ATP5MG and NSF and ATP5PD and ATP5PB and ATP5PF and ATP5MF and ATP5ME and ATP5MC3 or ATP5MG and NSF and ATP5MC1 and ATP5PD and ATP5MF and ATP5PB and ATP5PF and ATP5ME or ATP5MG and NSF and ATP5PD and ATP5MF and ATP5PF and ATP5ME and ATP5MC3 and ATP5PB or ATP5MG and NSF and ATP5PD and ATP5MF and ATP5PB and ATP5MC2 and ATP5PF and ATP5ME or NSF and ATP5PD and ATP5MC1 and ATP5ME and ATP5PB and ATP5MG and ATP5MF and ATP5PF or ATP5MG and ATP5MC2 and NSF and ATP5PD and ATP5PB and ATP5MF and ATP5PF and ATP5ME or ATP5MC3 and NSF and ATP5PB and ATP5PD and ATP5PF and ATP5ME and ATP5MG and ATP5MF or NSF and ATP5MF and ATP5PB and ATP5PD and ATP5ME and ATP5MC3 and ATP5MG and ATP5PF or NSF and ATP5PD and ATP5MC1 and ATP5ME and ATP5PB and ATP5MG and ATP5MF and ATP5PF or NSF and ATP5MF and ATP5PB and ATP5PD and ATP5MC1 and ATP5ME and ATP5MG and ATP5PF or ATP5MG and NSF and ATP5MC1 and ATP5PD and ATP5MF and ATP5PB and ATP5PF and ATP5ME or ATP5MG and NSF and ATP5MC1 and ATP5PD and ATP5PB and ATP5PF and ATP5MF and ATP5ME or ATP5MC3 and NSF and ATP5MF and ATP5PF and ATP5PB and ATP5PD and ATP5ME and ATP5MG or ATP5MG and NSF and ATP5PD and ATP5MF and ATP5PF and ATP5ME and ATP5MC3 and ATP5PB or ATP5MG and NSF and ATP5MC1 and ATP5PD and ATP5PB and ATP5MF and ATP5PF and ATP5ME or ATP5MG and NSF and ATP5PD and ATP5PB and ATP5MF and ATP5PF and ATP5MC1 and ATP5ME or ATP5MC3 and ATP5MG and NSF and ATP5PD and ATP5MF and ATP5PB and ATP5PF and ATP5ME or ATP5MG and NSF and ATP5PD and ATP5PB and ATP5MF and ATP5PF and ATP5ME and ATP5MC3 or NSF and ATP5PB and ATP5PF and ATP5PD and ATP5ME and ATP5MG and ATP5MC2 and ATP5MF or ATP5MC3 and NSF and ATP5PB and ATP5PD and ATP5PF and ATP5ME and ATP5MG and ATP5MF or ATP5MC2 and NSF and ATP5MF and ATP5PF and ATP5PB and ATP5PD and ATP5ME and ATP5MG or ATP5MG and ATP5MC2 and NSF and ATP5PD and ATP5PF and ATP5MF and ATP5ME and ATP5PB or NSF and ATP5MF and ATP5PB and ATP5PD and ATP5ME and ATP5MC3 and ATP5MG and ATP5PF or ATP5MG and NSF and ATP5PD and ATP5PB and ATP5MF and ATP5PF and ATP5MC1 and ATP5ME or ATP5MC2 and NSF and ATP5PB and ATP5PD and ATP5ME and ATP5MG and ATP5PF and ATP5MF or ATP5MG and NSF and ATP5PD and ATP5MF and ATP5PB and ATP5PF and ATP5MC1 and ATP5ME or ATP5MG and NSF and ATP5MC1 and ATP5PD and ATP5MF and ATP5PB and ATP5PF and ATP5ME or ATP5MG and NSF and ATP5PD and ATP5MF and ATP5MC2 and ATP5PF and ATP5ME and ATP5PB or ATP5MC3 and NSF and ATP5PB and ATP5PD and ATP5ME and ATP5MG and ATP5PF and ATP5MF or ATP5MG and NSF and ATP5PD and ATP5MF and ATP5MC2 and ATP5PF and ATP5ME and ATP5PB or NSF and ATP5PB and ATP5PD and ATP5MC1 and ATP5ME and ATP5MG and ATP5MF and ATP5PF or ATP5MG and NSF and ATP5PD and ATP5MF and ATP5PB and ATP5PF and ATP5ME and ATP5MC3 or ATP5MG and NSF and ATP5PD and ATP5MF and ATP5MC2 and ATP5PB and ATP5PF and ATP5ME or NSF and ATP5PD and ATP5PF and ATP5ME and ATP5PB and ATP5MG and ATP5MC2 and ATP5MF or ATP5MG and ATP5MC2 and NSF and ATP5PD and ATP5PB and ATP5PF and ATP5MF and ATP5ME or ATP5MG and NSF and ATP5PD and ATP5PB and ATP5PF and ATP5MF and ATP5ME and ATP5MC3 or ATP5MG and NSF and ATP5PD and ATP5MF and ATP5MC3 and ATP5PF and ATP5ME and ATP5PB or ATP5MG and ATP5MC2 and NSF and ATP5PD and ATP5PF and ATP5PB and ATP5MF and ATP5ME or NSF and ATP5PB and ATP5PD and ATP5ME and ATP5MG and ATP5PF and ATP5MC3 and ATP5MF or ATP5MG and NSF and ATP5PD and ATP5PF and ATP5MF and ATP5PB and ATP5ME and ATP5MC3 or NSF and ATP5PD and ATP5ME and ATP5PB and ATP5MG and ATP5MC3 and ATP5MF and ATP5PF or NSF and ATP5PD and ATP5MC1 and ATP5ME and ATP5PB and ATP5MG and ATP5PF and ATP5MF or ATP5MG and NSF and ATP5PD and ATP5PB and ATP5PF and ATP5MF and ATP5ME and ATP5MC3 or ATP5MG and NSF and ATP5PD and ATP5PB and ATP5MC2 and ATP5PF and ATP5MF and ATP5ME or ATP5MC3 and NSF and ATP5PD and ATP5ME and ATP5PB and ATP5MG and ATP5MF and ATP5PF or ATP5MG and NSF and ATP5MC1 and ATP5PB and ATP5PD and ATP5PF and ATP5MF and ATP5ME or ATP5MC2 and NSF and ATP5PF and ATP5PB and ATP5PD and ATP5ME and ATP5MG and ATP5MF or ATP5MG and NSF and ATP5PD and ATP5PF and ATP5MF and ATP5MC3 and ATP5ME and ATP5PB or NSF and ATP5PB and ATP5PD and ATP5MC1 and ATP5ME and ATP5MG and ATP5PF and ATP5MF or ATP5MC3 and NSF and ATP5MF and ATP5PB and ATP5PF and ATP5PD and ATP5ME and ATP5MG or ATP5MG and NSF and ATP5PD and ATP5PB and ATP5PF and ATP5MF and ATP5MC3 and ATP5ME or ATP5MG and NSF and ATP5MC1 and ATP5PD and ATP5MF and ATP5PF and ATP5ME and ATP5PB or NSF and ATP5MF and ATP5PB and ATP5PD and ATP5ME and ATP5MG and ATP5MC2 and ATP5PF or ATP5MG and NSF and ATP5PD and ATP5PB and ATP5MF and ATP5MC2 and ATP5PF and ATP5ME or ATP5MG and NSF and ATP5PD and ATP5MF and ATP5PB and ATP5PF and ATP5MC1 and ATP5ME or ATP5MG and ATP5MC2 and NSF and ATP5PD and ATP5MF and ATP5PF and ATP5ME and ATP5PB or ATP5MG and NSF and ATP5MC1 and ATP5MF and ATP5PD and ATP5PF and ATP5ME and ATP5PB or NSF and ATP5PF and ATP5PD and ATP5ME and ATP5PB and ATP5MG and ATP5MC2 and ATP5MF or ATP5MG and NSF and ATP5PD and ATP5MF and ATP5MC2 and ATP5PB and ATP5PF and ATP5ME or ATP5MC3 and ATP5MG and NSF and ATP5PD and ATP5PB and ATP5PF and ATP5MF and ATP5ME or ATP5MG and NSF and ATP5MC1 and ATP5PB and ATP5PF and ATP5PD and ATP5MF and ATP5ME or ATP5MG and NSF and ATP5PD and ATP5MF and ATP5MC1 and ATP5PF and ATP5ME and ATP5PB or ATP5MC3 and ATP5MG and NSF and ATP5PD and ATP5MF and ATP5PF and ATP5ME and ATP5PB or NSF and ATP5PB and ATP5PD and ATP5ME and ATP5MG and ATP5MC2 and ATP5MF and ATP5PF or ATP5MC3 and ATP5MG and NSF and ATP5PD and ATP5PF and ATP5MF and ATP5ME and ATP5PB or ATP5MG and NSF and ATP5PD and ATP5MF and ATP5MC3 and ATP5PF and ATP5ME and ATP5PB or ATP5MG and NSF and ATP5PD and ATP5PB and ATP5MF and ATP5MC3 and ATP5PF and ATP5ME or ATP5MG and NSF and ATP5PD and ATP5PF and ATP5MF and ATP5ME and ATP5MC3 and ATP5PB or ATP5MG and NSF and ATP5PD and ATP5MF and ATP5PB and ATP5PF and ATP5ME and ATP5MC3 or NSF and ATP5PB and ATP5PD and ATP5ME and ATP5MG and ATP5MF and ATP5PF and ATP5MC3 or NSF and ATP5MF and ATP5PB and ATP5PD and ATP5PF and ATP5ME and ATP5MG and ATP5MC2 or ATP5MG and NSF and ATP5MC1 and ATP5PD and ATP5MF and ATP5PF and ATP5ME and ATP5PB or NSF and ATP5PB and ATP5PD and ATP5PF and ATP5MC1 and ATP5ME and ATP5MG and ATP5MF or ATP5MG and NSF and ATP5MC1 and ATP5PD and ATP5PB and ATP5MF and ATP5PF and ATP5ME or ATP5MG and NSF and ATP5PD and ATP5MF and ATP5PF and ATP5MC2 and ATP5ME and ATP5PB or ATP5MG and NSF and ATP5MC1 and ATP5PD and ATP5PB and ATP5MF and ATP5PF and ATP5ME or NSF and ATP5PB and ATP5PD and ATP5PF and ATP5ME and ATP5MC3 and ATP5MG and ATP5MF or NSF and ATP5PD and ATP5ME and ATP5MC3 and ATP5PB and ATP5MG and ATP5MF and ATP5PF or ATP5MG and NSF and ATP5MC1 and ATP5PD and ATP5MF and ATP5PF and ATP5ME and ATP5PB or NSF and ATP5PB and ATP5PF and ATP5PD and ATP5ME and ATP5MG and ATP5MF and ATP5MC3 or ATP5MG and NSF and ATP5PD and ATP5MC2 and ATP5PB and ATP5MF and ATP5PF and ATP5ME or NSF and ATP5PD and ATP5ME and ATP5MC3 and ATP5PB and ATP5MG and ATP5PF and ATP5MF or ATP5MG and NSF and ATP5PD and ATP5MF and ATP5PB and ATP5MC3 and ATP5PF and ATP5ME or ATP5MC3 and ATP5MG and NSF and ATP5PD and ATP5MF and ATP5PB and ATP5PF and ATP5ME or ATP5MG and NSF and ATP5PD and ATP5PB and ATP5MF and ATP5MC3 and ATP5PF and ATP5ME or ATP5MC2 and NSF and ATP5MF and ATP5PD and ATP5PF and ATP5ME and ATP5PB and ATP5MG or ATP5MG and NSF and ATP5PD and ATP5MF and ATP5PB and ATP5MC3 and ATP5PF and ATP5ME or NSF and ATP5PB and ATP5PD and ATP5ME and ATP5MC3 and ATP5MG and ATP5MF and ATP5PF or ATP5MC3 and ATP5MG and NSF and ATP5PD and ATP5MF and ATP5PB and ATP5PF and ATP5ME or ATP5MG and NSF and ATP5PD and ATP5MF and ATP5PF and ATP5MC1 and ATP5ME and ATP5PB or ATP5MG and NSF and ATP5PD and ATP5MF and ATP5PB and ATP5PF and ATP5MC1 and ATP5ME or NSF and ATP5PB and ATP5PD and ATP5MC1 and ATP5ME and ATP5MG and ATP5PF and ATP5MF or ATP5MG and NSF and ATP5PD and ATP5MF and ATP5PB and ATP5PF and ATP5MC1 and ATP5ME or ATP5MG and ATP5MC2 and NSF and ATP5PD and ATP5MF and ATP5PF and ATP5ME and ATP5PB or ATP5MG and NSF and ATP5PD and ATP5MF and ATP5MC3 and ATP5PF and ATP5ME and ATP5PB or ATP5MG and NSF and ATP5PD and ATP5MF and ATP5PB and ATP5MC2 and ATP5PF and ATP5ME or ATP5MG and NSF and ATP5PD and ATP5MF and ATP5MC2 and ATP5PF and ATP5ME and ATP5PB or ATP5MG and NSF and ATP5PD and ATP5PB and ATP5PF and ATP5MF and ATP5MC3 and ATP5ME or ATP5MG and ATP5MC2 and NSF and ATP5PD and ATP5PB and ATP5PF and ATP5MF and ATP5ME or ATP5MC3 and ATP5MG and NSF and ATP5PD and ATP5MF and ATP5PB and ATP5PF and ATP5ME or ATP5MC3 and NSF and ATP5PF and ATP5PB and ATP5PD and ATP5ME and ATP5MG and ATP5MF or NSF and ATP5PD and ATP5ME and ATP5MC3 and ATP5PB and ATP5MG and ATP5MF and ATP5PF or ATP5MC2 and NSF and ATP5PB and ATP5PF and ATP5PD and ATP5ME and ATP5MG and ATP5MF or ATP5MG and NSF and ATP5MC1 and ATP5MF and ATP5PD and ATP5PF and ATP5ME and ATP5PB or ATP5MC3 and NSF and ATP5MF and ATP5PB and ATP5PD and ATP5ME and ATP5MG and ATP5PF or NSF and ATP5MF and ATP5PB and ATP5PD and ATP5ME and ATP5MG and ATP5MC2 and ATP5PF or ATP5MG and NSF and ATP5MC1 and ATP5MF and ATP5PB and ATP5PD and ATP5PF and ATP5ME or ATP5MG and NSF and ATP5MC1 and ATP5MF and ATP5PB and ATP5PD and ATP5PF and ATP5ME or ATP5MG and NSF and ATP5MC1 and ATP5PD and ATP5MF and ATP5PB and ATP5PF and ATP5ME or ATP5MC3 and NSF and ATP5MF and ATP5PD and ATP5ME and ATP5PB and ATP5MG and ATP5PF or ATP5MC2 and NSF and ATP5PB and ATP5PF and ATP5PD and ATP5ME and ATP5MG and ATP5MF or ATP5MC3 and NSF and ATP5PB and ATP5PD and ATP5ME and ATP5MG and ATP5MF and ATP5PF or NSF and ATP5PD and ATP5MC1 and ATP5ME and ATP5PB and ATP5MG and ATP5MF and ATP5PF or ATP5MG and NSF and ATP5MC1 and ATP5PB and ATP5PD and ATP5MF and ATP5PF and ATP5ME or NSF and ATP5PB and ATP5PD and ATP5ME and ATP5MG and ATP5MC2 and ATP5PF and ATP5MF or NSF and ATP5PD and ATP5ME and ATP5MC3 and ATP5PB and ATP5MG and ATP5PF and ATP5MF or ATP5MC2 and NSF and ATP5PB and ATP5PD and ATP5ME and ATP5MG and ATP5MF and ATP5PF or NSF and ATP5MF and ATP5PF and ATP5PB and ATP5PD and ATP5ME and ATP5MG and ATP5MC2 or NSF and ATP5PB and ATP5PD and ATP5MC1 and ATP5ME and ATP5MG and ATP5MF and ATP5PF or NSF and ATP5PB and ATP5PD and ATP5ME and ATP5MG and ATP5MF and ATP5PF and ATP5MC3 or NSF and ATP5PF and ATP5PD and ATP5MC1 and ATP5ME and ATP5PB and ATP5MG and ATP5MF or ATP5MG and NSF and ATP5MC1 and ATP5PD and ATP5PF and ATP5MF and ATP5ME and ATP5PB or ATP5MG and NSF and ATP5PD and ATP5MF and ATP5PB and ATP5MC3 and ATP5PF and ATP5ME or ATP5MG and NSF and ATP5MC1 and ATP5PD and ATP5PF and ATP5PB and ATP5MF and ATP5ME or ATP5MG and NSF and ATP5PD and ATP5MF and ATP5PB and ATP5MC2 and ATP5PF and ATP5ME or ATP5MC2 and NSF and ATP5PB and ATP5PD and ATP5PF and ATP5ME and ATP5MG and ATP5MF or ATP5MG and NSF and ATP5MC1 and ATP5MF and ATP5PD and ATP5PF and ATP5ME and ATP5PB or ATP5MC3 and ATP5MG and NSF and ATP5PD and ATP5PB and ATP5PF and ATP5MF and ATP5ME or ATP5MG and NSF and ATP5PD and ATP5PB and ATP5PF and ATP5MF and ATP5MC1 and ATP5ME or ATP5MC3 and ATP5MG and NSF and ATP5PD and ATP5PB and ATP5MF and ATP5PF and ATP5ME or ATP5MC2 and NSF and ATP5PD and ATP5ME and ATP5PB and ATP5MG and ATP5MF and ATP5PF or ATP5MG and NSF and ATP5PD and ATP5PF and ATP5MF and ATP5MC1 and ATP5ME and ATP5PB or NSF and ATP5PD and ATP5ME and ATP5PB and ATP5MG and ATP5MF and ATP5PF and ATP5MC3 or ATP5MG and NSF and ATP5PD and ATP5MF and ATP5PF and ATP5ME and ATP5MC3 and ATP5PB or ATP5MG and ATP5MC2 and NSF and ATP5PD and ATP5MF and ATP5PB and ATP5PF and ATP5ME or ATP5MC3 and ATP5MG and NSF and ATP5PD and ATP5MF and ATP5PF and ATP5ME and ATP5PB or NSF and ATP5PB and ATP5PD and ATP5PF and ATP5MC1 and ATP5ME and ATP5MG and ATP5MF or ATP5MG and NSF and ATP5PD and ATP5PB and ATP5MF and ATP5PF and ATP5MC3 and ATP5ME or ATP5MG and NSF and ATP5MC1 and ATP5PD and ATP5PB and ATP5MF and ATP5PF and ATP5ME or ATP5MG and ATP5MC2 and NSF and ATP5PD and ATP5MF and ATP5PB and ATP5PF and ATP5ME or ATP5MG and NSF and ATP5PD and ATP5MF and ATP5PB and ATP5MC2 and ATP5PF and ATP5ME or NSF and ATP5MF and ATP5PB and ATP5PF and ATP5PD and ATP5MC1 and ATP5ME and ATP5MG or ATP5MG and NSF and ATP5MC1 and ATP5PB and ATP5PD and ATP5PF and ATP5MF and ATP5ME or ATP5MG and NSF and ATP5PD and ATP5PB and ATP5MF and ATP5PF and ATP5ME and ATP5MC3 or ATP5MC3 and ATP5MG and NSF and ATP5PD and ATP5PB and ATP5MF and ATP5PF and ATP5ME or ATP5MG and NSF and ATP5PD and ATP5MC2 and ATP5PF and ATP5MF and ATP5ME and ATP5PB or ATP5MG and NSF and ATP5MC1 and ATP5MF and ATP5PB and ATP5PD and ATP5PF and ATP5ME or ATP5MG and NSF and ATP5MC1 and ATP5MF and ATP5PB and ATP5PD and ATP5PF and ATP5ME or ATP5MG and NSF and ATP5PD and ATP5MF and ATP5MC2 and ATP5PF and ATP5ME and ATP5PB or ATP5MG and NSF and ATP5PD and ATP5MF and ATP5PB and ATP5PF and ATP5ME and ATP5MC3 or ATP5MC3 and ATP5MG and NSF and ATP5PD and ATP5MF and ATP5PF and ATP5ME and ATP5PB or ATP5MC2 and NSF and ATP5PB and ATP5PD and ATP5ME and ATP5MG and ATP5PF and ATP5MF or NSF and ATP5MF and ATP5PB and ATP5PD and ATP5PF and ATP5MC1 and ATP5ME and ATP5MG or NSF and ATP5MF and ATP5PD and ATP5PF and ATP5ME and ATP5PB and ATP5MG and ATP5MC3 or ATP5MG and NSF and ATP5PD and ATP5MF and ATP5PB and ATP5PF and ATP5ME and ATP5MC3 or ATP5MG and NSF and ATP5PD and ATP5PB and ATP5MF and ATP5MC2 and ATP5PF and ATP5ME or ATP5MG and NSF and ATP5PD and ATP5MF and ATP5PF and ATP5MC1 and ATP5ME and ATP5PB or ATP5MG and NSF and ATP5PD and ATP5MF and ATP5PB and ATP5MC3 and ATP5PF and ATP5ME or ATP5MC3 and ATP5MG and NSF and ATP5PD and ATP5PF and ATP5MF and ATP5ME and ATP5PB or ATP5MC3 and ATP5MG and NSF and ATP5PD and ATP5MF and ATP5PB and ATP5PF and ATP5ME or ATP5MG and ATP5MC2 and NSF and ATP5PD and ATP5MF and ATP5PF and ATP5ME and ATP5PB or ATP5MC3 and NSF and ATP5PB and ATP5PD and ATP5PF and ATP5ME and ATP5MG and ATP5MF or ATP5MC3 and NSF and ATP5PB and ATP5PD and ATP5ME and ATP5MG and ATP5MF and ATP5PF or NSF and ATP5MF and ATP5PB and ATP5PD and ATP5ME and ATP5MG and ATP5MC2 and ATP5PF or NSF and ATP5PB and ATP5PD and ATP5PF and ATP5ME and ATP5MC3 and ATP5MG and ATP5MF or ATP5MG and NSF and ATP5PD and ATP5MF and ATP5PB and ATP5PF and ATP5ME and ATP5MC3 or ATP5MG and ATP5MC2 and NSF and ATP5PD and ATP5MF and ATP5PF and ATP5ME and ATP5PB or ATP5MG and NSF and ATP5PD and ATP5PB and ATP5MF and ATP5PF and ATP5ME and ATP5MC3 or NSF and ATP5MF and ATP5PB and ATP5PD and ATP5PF and ATP5MC1 and ATP5ME and ATP5MG or ATP5MC2 and NSF and ATP5PB and ATP5PD and ATP5PF and ATP5ME and ATP5MG and ATP5MF or ATP5MG and NSF and ATP5PD and ATP5MC2 and ATP5PF and ATP5MF and ATP5ME and ATP5PB or ATP5MG and NSF and ATP5MC1 and ATP5PD and ATP5PB and ATP5MF and ATP5PF and ATP5ME or ATP5MG and ATP5MC2 and NSF and ATP5PD and ATP5PB and ATP5MF and ATP5PF and ATP5ME or NSF and ATP5MF and ATP5PB and ATP5PD and ATP5ME and ATP5MG and ATP5MC2 and ATP5PF or ATP5MC3 and NSF and ATP5PF and ATP5PD and ATP5ME and ATP5PB and ATP5MG and ATP5MF or ATP5MG and NSF and ATP5MC1 and ATP5PB and ATP5PD and ATP5PF and ATP5MF and ATP5ME or ATP5MG and NSF and ATP5MC1 and ATP5PD and ATP5MF and ATP5PB and ATP5PF and ATP5ME or ATP5MG and NSF and ATP5MC1 and ATP5PB and ATP5MF and ATP5PD and ATP5PF and ATP5ME or ATP5MG and NSF and ATP5PD and ATP5PB and ATP5PF and ATP5MF and ATP5MC1 and ATP5ME or ATP5MG and NSF and ATP5PD and ATP5MF and ATP5PB and ATP5PF and ATP5ME and ATP5MC3 or ATP5MC2 and NSF and ATP5MF and ATP5PB and ATP5PD and ATP5PF and ATP5ME and ATP5MG or NSF and ATP5PF and ATP5PD and ATP5ME and ATP5PB and ATP5MG and ATP5MC2 and ATP5MF or ATP5MG and NSF and ATP5MC1 and ATP5MF and ATP5PD and ATP5PF and ATP5ME and ATP5PB or ATP5MG and NSF and ATP5PD and ATP5PB and ATP5MC2 and ATP5MF and ATP5PF and ATP5ME or ATP5MC3 and ATP5MG and NSF and ATP5PD and ATP5MF and ATP5PB and ATP5PF and ATP5ME or NSF and ATP5PD and ATP5ME and ATP5PB and ATP5MG and ATP5MF and ATP5MC3 and ATP5PF or ATP5MG and ATP5MC2 and NSF and ATP5PD and ATP5MF and ATP5PF and ATP5ME and ATP5PB or ATP5MC2 and NSF and ATP5PB and ATP5PD and ATP5ME and ATP5MG and ATP5MF and ATP5PF or NSF and ATP5MF and ATP5PB and ATP5PD and ATP5PF and ATP5ME and ATP5MG and ATP5MC3 or ATP5MG and NSF and ATP5PD and ATP5PB and ATP5MF and ATP5MC3 and ATP5PF and ATP5ME or ATP5MC2 and NSF and ATP5PB and ATP5PD and ATP5ME and ATP5MG and ATP5MF and ATP5PF or NSF and ATP5PF and ATP5PD and ATP5ME and ATP5MC3 and ATP5PB and ATP5MG and ATP5MF or ATP5MC2 and NSF and ATP5MF and ATP5PF and ATP5PD and ATP5ME and ATP5PB and ATP5MG or NSF and ATP5PB and ATP5PD and ATP5ME and ATP5MG and ATP5MC2 and ATP5PF and ATP5MF or ATP5MG and NSF and ATP5MC1 and ATP5PD and ATP5PF and ATP5MF and ATP5ME and ATP5PB or ATP5MC2 and NSF and ATP5PD and ATP5ME and ATP5PB and ATP5MG and ATP5MF and ATP5PF or NSF and ATP5PB and ATP5PD and ATP5PF and ATP5ME and ATP5MG and ATP5MC3 and ATP5MF or NSF and ATP5MF and ATP5PB and ATP5PF and ATP5PD and ATP5ME and ATP5MG and ATP5MC2 or NSF and ATP5MF and ATP5PD and ATP5PF and ATP5ME and ATP5PB and ATP5MG and ATP5MC2 or NSF and ATP5PD and ATP5PF and ATP5MC1 and ATP5ME and ATP5PB and ATP5MG and ATP5MF or ATP5MC3 and ATP5MG and NSF and ATP5PD and ATP5MF and ATP5PB and ATP5PF and ATP5ME or ATP5MG and NSF and ATP5MC1 and ATP5PD and ATP5PF and ATP5MF and ATP5ME and ATP5PB or ATP5MG and NSF and ATP5MC1 and ATP5MF and ATP5PD and ATP5PF and ATP5ME and ATP5PB or ATP5MG and NSF and ATP5PD and ATP5PF and ATP5MC2 and ATP5PB and ATP5MF and ATP5ME or NSF and ATP5MF and ATP5PB and ATP5PD and ATP5PF and ATP5ME and ATP5MC3 and ATP5MG or ATP5MG and ATP5MC2 and NSF and ATP5PD and ATP5MF and ATP5PB and ATP5PF and ATP5ME or NSF and ATP5MF and ATP5PB and ATP5PD and ATP5ME and ATP5MC3 and ATP5MG and ATP5PF or ATP5MC2 and NSF and ATP5PB and ATP5PD and ATP5ME and ATP5MG and ATP5MF and ATP5PF or ATP5MC3 and NSF and ATP5MF and ATP5PB and ATP5PD and ATP5ME and ATP5MG and ATP5PF or NSF and ATP5PD and ATP5PF and